Xylene degradation - Halomonas sp. M1
KEGG pathway hamz00622
Organism: Halomonas sp. M1 (Prokaryotes > Bacteria > other Gammaproteobacteria > Halomonas)
Genes are placed on KEGG's reference pathway by orthology. The organism may not use every step.
Only part of this genome's gene assignments is listed here.
Class: Metabolism > Xenobiotics biodegradation and metabolism

Benzoate degradation, benzoate => catechol / methylbenzoate => methylcatechol (module M00551, complete in this genome)
(1) Benzoate => (1R,6S)-1,6-Dihydroxycyclohexa-2,4-diene-1-carboxylate. Benzoate + NADH + H+ + Oxygen <=> (1R,6S)-1,6-Dihydroxycyclohexa-2,4-diene-1-carboxylate + NAD+ (R05621, EC 1.14.12.10). Catalysed by benzoate/toluate 1,2-dioxygenase subunit beta: benB (P8S55_10700); benzoate/toluate 1,2-dioxygenase reductase component: benC (P8S55_10695).
(2) (1R,6S)-1,6-Dihydroxycyclohexa-2,4-diene-1-carboxylate => Catechol. (1R,6S)-1,6-Dihydroxycyclohexa-2,4-diene-1-carboxylate + NAD+ <=> Catechol + NADH + CO2 + H+ (R00813, EC 1.3.1.25). Catalysed by dihydroxycyclohexadiene carboxylate dehydrogenase: benD (P8S55_10690).
(3) New starting compound: Toluate => cis-1,2-Dihydroxy-4-methylcyclohexa-3,5-diene-1-carboxylate. Toluate + Oxygen + NADH + H+ <=> cis-1,2-Dihydroxy-4-methylcyclohexa-3,5-diene-1-carboxylate + NAD+ (R05290, EC 1.14.12.-). Catalysed by benzoate/toluate 1,2-dioxygenase subunit beta: benB; benzoate/toluate 1,2-dioxygenase reductase component: benC.
(4) cis-1,2-Dihydroxy-4-methylcyclohexa-3,5-diene-1-carboxylate => 4-Methylcatechol. cis-1,2-Dihydroxy-4-methylcyclohexa-3,5-diene-1-carboxylate + NAD+ <=> 4-Methylcatechol + CO2 + NADH + H+ (R05292, EC 1.3.1.67). Catalysed by dihydroxycyclohexadiene carboxylate dehydrogenase: benD.
(5) New starting compound: o-Toluate => 1,2-Dihydroxy-6-methylcyclohexa-3,5-dienecarboxylate. o-Toluate + Oxygen + NADH + H+ <=> 1,2-Dihydroxy-6-methylcyclohexa-3,5-dienecarboxylate + NAD+ (R05428, EC 1.14.12.-). Catalysed by benzoate/toluate 1,2-dioxygenase subunit beta: benB; benzoate/toluate 1,2-dioxygenase reductase component: benC.
(6) 1,2-Dihydroxy-6-methylcyclohexa-3,5-dienecarboxylate => 2,3-Dihydroxytoluene. 1,2-Dihydroxy-6-methylcyclohexa-3,5-dienecarboxylate + NAD+ <=> 2,3-Dihydroxytoluene + NADH + CO2 + H+ (R05314, EC 1.3.1.68). Catalysed by dihydroxycyclohexadiene carboxylate dehydrogenase: benD.
(7) New starting compound: m-Methylbenzoate => 1,6-Dihydroxy-5-methylcyclohexa-2,4-dienecarboxylate. m-Methylbenzoate + NADH + Oxygen + H+ <=> 1,6-Dihydroxy-5-methylcyclohexa-2,4-dienecarboxylate + NAD+ (R05665, EC 1.14.12.-). Catalysed by benzoate/toluate 1,2-dioxygenase subunit beta: benB; benzoate/toluate 1,2-dioxygenase reductase component: benC.
(8) 1,6-Dihydroxy-5-methylcyclohexa-2,4-dienecarboxylate => 2,3-Dihydroxytoluene. 1,6-Dihydroxy-5-methylcyclohexa-2,4-dienecarboxylate + NAD+ <=> 2,3-Dihydroxytoluene + CO2 + NADH + H+ (R05309, EC 1.3.1.-). Catalysed by dihydroxycyclohexadiene carboxylate dehydrogenase: benD.

Further reactions
Toluate => cis-1,2-Dihydroxy-4-methylcyclohexa-3,5-diene-1-carboxylate. Toluate + Oxygen + NADPH + H+ <=> cis-1,2-Dihydroxy-4-methylcyclohexa-3,5-diene-1-carboxylate + NADP+ (R05291, EC 1.14.12.-). Catalysed by benzoate/toluate 1,2-dioxygenase subunit beta: benB; benzoate/toluate 1,2-dioxygenase reductase component: benC.
cis-1,2-Dihydroxy-4-methylcyclohexa-3,5-diene-1-carboxylate => 4-Methylcatechol. cis-1,2-Dihydroxy-4-methylcyclohexa-3,5-diene-1-carboxylate + NADP+ <=> 4-Methylcatechol + CO2 + NADPH + H+ (R05293, EC 1.3.1.67). Catalysed by dihydroxycyclohexadiene carboxylate dehydrogenase: benD.

Modules complete in this genome
Benzoate degradation, benzoate => catechol / methylbenzoate => methylcatechol (M00551)
